One subsystem of Zea_mays_SEED_model (dengxiao01/model_contorl), a genome-scale metabolic model of Zea mays: 18 reactions.
The model file names no subsystems; reactions are grouped by the subsystem or pathway that their identifiers have in BiGG, VMH, KEGG or MetaCyc, so a group may be only a fragment of its pathway.

1. Chorismate pyruvatemutase, EC 5.4.99.5
   Chorismate -> Prephenate  (cytosol_0)
   Genes: unknown gene

2. Phosphoenolpyruvate D erythrose 4 phosphate C 1 carboxyvinyltransferase phosphate hydrolysing 2 carboxy 2 oxoethyl forming d0, EC 2.5.1.54, 4.1.2.15
   H2O + Phosphoenolpyruvate + D-Erythrose4-phosphate -> Phosphate + DAHP  (stroma_0)
   Genes: unknown gene

3. 2 Dehydro 3 deoxy D arabino heptonate 7 phosphate phosphate lyase cyclyzing d0, EC 4.2.3.4
   DAHP -> Phosphate + 5-Dehydroquinate  (stroma_0)
   Genes: unknown gene

4. 3-Dehydroquinate hydro-lyase, EC 4.2.1.10
   5-Dehydroquinate -> H2O + 3-Dehydroshikimate  (stroma_0)
   Genes: unknown gene

5. Shikimate NADP plus 3 oxidoreductase d0, EC 1.1.1.25, 1.1.1.282
   NADP + Shikimate <-> NADPH + H+ + 3-Dehydroshikimate  (stroma_0)
   Genes: unknown gene

6. ATP:shikimate 3-phosphotransferase, EC 2.7.1.71
   ATP + Shikimate -> ADP + H+ + 3-phosphoshikimate  (stroma_0)
   Genes: unknown gene

7. Phosphoenolpyruvate 3 phosphoshikimate 5 O 1 carboxyvinyl transferase d0, EC 2.5.1.19
   Phosphoenolpyruvate + 3-phosphoshikimate <-> Phosphate + 5-O--1-Carboxyvinyl-3-phosphoshikimate  (stroma_0)
   Genes: unknown gene

8. 5 O 1 Carboxyvinyl 3 phosphoshikimate phosphate lyase chorismate forming d0, EC 4.2.3.5
   5-O--1-Carboxyvinyl-3-phosphoshikimate -> Phosphate + Chorismate  (stroma_0)
   Genes: unknown gene

9. Chorismate pyruvatemutase, EC 5.4.99.5
   Chorismate -> Prephenate  (stroma_0)
   Genes: unknown gene

10. glutamate prephenate aminotransferase d0, EC 2.6.1.79
   L-Glutamate + Prephenate <-> 2-Oxoglutarate + Pretyrosine  (stroma_0)
   Genes: unknown gene

11. L-Arogenate hydro-lyase (decarboxylating), EC 4.2.1.51, 4.2.1.91
   H+ + Pretyrosine -> H2O + CO2 + L-Phenylalanine  (stroma_0)
   Genes: unknown gene

12. arogenic dehydrogenase ambiguous d0, EC 1.3.1.78, 1.3.1.79
   NADP + Pretyrosine -> NADPH + CO2 + L-Tyrosine  (stroma_0)
   Genes: unknown gene

13. anthranilate synthetase d0, EC 4.1.3.27
   L-Glutamine + Chorismate -> Pyruvate + L-Glutamate + H+ + Anthranilate  (stroma_0)
   Genes: unknown gene

14. N 5 Phospho D ribosylanthranilate pyrophosphate phosphoribosyl transferase d0, EC 2.4.2.18
   Anthranilate + PRPP -> PPi + H+ + N-5-phosphoribosyl-anthranilate  (stroma_0)
   Genes: unknown gene

15. PRA isomerase d0, EC 5.3.1.24
   N-5-phosphoribosyl-anthranilate <-> 1-(2-carboxyphenylamino)-1-deoxyribulose 5-phosphate  (stroma_0)
   Genes: unknown gene

16. 1 2 Carboxyphenylamino 1 deoxy D ribulose 5 phosphate carboxy lyasecyclizing d0, EC 4.1.1.48
   H+ + 1-(2-carboxyphenylamino)-1-deoxyribulose 5-phosphate -> H2O + CO2 + Indoleglycerol phosphate  (stroma_0)
   Genes: unknown gene

17. tryptophan synthase alpha d0, EC 4.1.2.8, 4.2.1.20
   Indoleglycerol phosphate <-> Glyceraldehyde3-phosphate + indol  (stroma_0)
   Genes: unknown gene

18. L serine hydro lyase adding indole L tryptophan forming d0, EC 4.2.1.122, 4.2.1.20
   L-Serine + indol <-> H2O + L-Tryptophan  (stroma_0)
   Genes: unknown gene

Subsystem: Phenylalanine, tyrosine and tryptophan biosynthesis